Riboflavin metabolism in Acinetobacter baumannii strain 405416.6
Subsystem of iCN718 strain model 405416.6, a genome-scale metabolic model of Acinetobacter baumannii strain 405416.6. It holds 10 reactions and 8 genes.

1. GTP cyclohydrolase II (GTPCII)
   GTP C10H12N5O14P3 + 3 H2O -> 2 5 Diamino 6 hydroxy 4 5 phosphoribosylamino pyrimidine C9H14N5O8P + Formate + 2 H+ + Diphosphate  (cytosol)
   Genes: ABAYE0096 or ABAYE0379

2. Diaminohydroxyphosphoribosylaminopyrimidine deaminase (DHPPDA)
   2 5 Diamino 6 hydroxy 4 5 phosphoribosylamino pyrimidine C9H14N5O8P + H2O + H+ -> 5-Amino-6-(5'-phosphoribosylamino)uracil + Ammonium  (cytosol)
   Genes: ABAYE3546

3. 5-amino-6-(5-phosphoribosylamino)uracil reductase (APRAUR), EC 1.1.1.193
   5-Amino-6-(5'-phosphoribosylamino)uracil + H+ + Nicotinamide adenine dinucleotide phosphate - reduced -> 5-Amino-6-(5'-phosphoribitylamino)uracil + Nicotinamide adenine dinucleotide phosphate  (cytosol)
   Genes: ABAYE3546

4. Pyrimidine phosphatase (PMDPHT), EC 3.1.3.-, 3.1.3.104
   5-Amino-6-(5'-phosphoribitylamino)uracil + H2O -> 4-(1-D-Ribitylamino)-5-aminouracil + Phosphate  (cytosol)

5. Riboflavin synthase (RBFSa), EC 2.5.1.78, 2.5.1.9
   4-(1-D-Ribitylamino)-5-aminouracil + 3,4-dihydroxy-2-butanone 4-phosphate -> 6,7-Dimethyl-8-(1-D-ribityl)lumazine + 2 H2O + Phosphate  (cytosol)
   Genes: ABAYE0095

6. Riboflavin synthase (RBFSb), EC 2.5.1.9
   2 6,7-Dimethyl-8-(1-D-ribityl)lumazine -> 4-(1-D-Ribitylamino)-5-aminouracil + Riboflavin C17H20N4O6  (cytosol)
   Genes: ABAYE3544

7. Riboflavin kinase (RBFK), EC 2.7.1.26
   ATP C10H12N5O13P3 + Riboflavin C17H20N4O6 -> ADP C10H12N5O10P2 + FMN C17H19N4O9P + H+  (cytosol)
   Genes: ABAYE3851

8. FMN adenylyltransferase (FMNAT), EC 2.7.7.2
   ATP C10H12N5O13P3 + FMN C17H19N4O9P + H+ -> Flavin adenine dinucleotide oxidized + Diphosphate  (cytosol)
   Genes: ABAYE3851

9. 3,4-Dihydroxy-2-butanone-4-phosphate synthase (DB4PS), EC 4.1.99.12
   D-Ribulose 5-phosphate -> 3,4-dihydroxy-2-butanone 4-phosphate + Formate + H+  (cytosol)
   Genes: ABAYE0096 or ABAYE2987

10. Nicotinate-nucleotide dimethylbenzimidazole phosphoribosyltransferase (NNDMBRT), EC 2.4.2.21
   5,6-Dimethylbenzimidazole + Nicotinate D-ribonucleotide -> N1-(5-Phospho-alpha-D-ribosyl)-5,6-dimethylbenzimidazole + H+ + Nicotinate  (cytosol)
   Genes: ABAYE1993